Exchange and demand reactions in an organism or community that the file does not name
Subsystem of Model Exported from COBRA Toolbox (muratakdogan06/Surrogate-guided-MOBO-for-PHB-production), a genome-scale metabolic model of an organism or community that the file does not name. It holds 1 reaction.

Boundary reactions, cytosol, leaves the system: Poly-beta-hydroxybutyrate.